One subsystem of Lactobacillus satsumensis DSM 16230 = JCM 12392 (Tjmoutinho/Lactobacillus), a genome-scale metabolic model of Liquorilactobacillus satsumensis DSM 16230 = JCM 12392: 9 reactions and 8 genes.
The model file names no subsystems; reactions are grouped by the subsystem or pathway that their identifiers have in BiGG, VMH, KEGG or MetaCyc, so a group may be only a fragment of its pathway.

1. ATP:(R)-mevalonate 5-phosphotransferase, EC 2.7.1.36
   ATP + Mevalonic acid <-> ADP + H+ + 5-phosphomevalonate  (cytosol)
   Genes: 1423801_._4_._peg_._986 or 1423801_._4_._peg_._1764

2. ATP:(R)-5-phosphomevalonate phosphotransferase, EC 2.7.4.2
   ATP + H+ + 5-phosphomevalonate <-> ADP + 5-diphosphomevalonate  (cytosol)
   Genes: 1423801_._4_._peg_._984

3. ATP:(R)-5-diphosphomevalonate carboxy-lyase (adding ATP; isopentenyl-diphosphate-forming), EC 4.1.1.33
   ATP + 5-diphosphomevalonate -> ADP + Phosphate + CO2 + Isopentenyldiphosphate  (cytosol)
   Genes: 1423801_._4_._peg_._985

4. Isopentenyl-diphosphate delta3-delta2-isomerase, EC 5.3.3.2
   Isopentenyldiphosphate <-> DMAPP  (cytosol)
   Genes: 1423801_._4_._peg_._983

5. Dimethylallyl-diphosphate:isopentenyl-diphosphate, EC 2.5.1.1
   Isopentenyldiphosphate + DMAPP -> PPi + H+ + Geranyldiphosphate  (cytosol)
   Genes: 1423801_._4_._peg_._1042

6. Geranyl-diphosphate:isopentenyl-diphosphate geranyltrans-transferase, EC 2.5.1.10
   Isopentenyldiphosphate + Geranyldiphosphate -> PPi + H+ + Farnesyldiphosphate  (cytosol)
   Genes: 1423801_._4_._peg_._1042 or 1423801_._4_._peg_._1042

7. Undecaprenyl diphosphate synthase, EC 2.5.1.31
   8 Isopentenyldiphosphate + Farnesyldiphosphate <-> 8 PPi + 8 H+ + Bactoprenyl diphosphate  (cytosol)
   Genes: 1423801_._4_._peg_._106

8. (2E,6E)-farnesyl-diphosphate:isopentenyl-diphosphate farnesyltranstransferase (adding 3 isopentenyl units), EC 2.5.1.83
   3 Isopentenyldiphosphate + Farnesyldiphosphate -> 3 PPi + 3 H+ + all-trans-Hexaprenyl diphosphate  (cytosol)

9. (R)-Mevalonate:NAD+ oxidoreductase (CoA-acetylating), EC 1.1.1.88
   2 NAD + CoA + Mevalonic acid <-> 2 NADH + 2 H+ + HMG-CoA  (cytosol)
   Genes: 1423801_._4_._peg_._2377

Subsystem: Terpenoid backbone biosynthesis